C5-branched dibasic acid metabolism in Saccharomyces cerevisiae S288C
Subsystem of Model Exported from COBRA Toolbox (hongzhonglu/yeast_GEM_multi_omics_analysis), a genome-scale metabolic model of Saccharomyces cerevisiae S288C. It holds 3 reactions and 1 gene.

1. spontaneous cis-aconitate(3-) to trans-aconitate (r_1008)
   cis-aconitate <=> trans-aconitate  (cytoplasm)

2. spontaneous cis-aconitate(3-) to trans-aconitate (r_1009)
   cis-aconitate <=> trans-aconitate  (cytoplasm)

3. trans-aconitate 3-methyltransferase (r_1046)
   S-adenosyl-L-methionine + trans-aconitate => (2E)-3-(methoxycarbonyl)pent-2-enedioic acid + S-adenosyl-L-homocysteine  (cytoplasm)
   Genes: TMT1 [YER175C]